Valine, leucine and isoleucine biosynthesis in Arabidopsis thaliana
Subsystem of AraRoot (ssbio/AraRoot), a genome-scale metabolic model of Arabidopsis thaliana. It holds 21 reactions and 11 genes.
The model file names no subsystems; reactions are grouped by the subsystem or pathway that their identifiers have in BiGG, VMH, KEGG or MetaCyc, so a group may be only a fragment of its pathway.

1. L-Valine:pyruvate aminotransferase
   Pyruvate + L-Valine -> L-Alanine + 3-Methyl-2-oxobutanoate  (cytosol)

2. 2-Isopropylmalate hydro-lyase
   2-Isopropylmalate -> H2O + 2-Isopropylmaleate  (cytosol)
   Genes: AT2G43090

3. 3-Isopropylmalate hydro-lyase
   H2O + 2-Isopropylmaleate -> 3-Isopropylmalate  (cytosol)
   Genes: AT2G43090 or IPMI2 [AT2G43100] or IPMI1 [AT3G58990] or IIL1 [AT4G13430]

4. 3-Isopropylmalate:NAD+ oxidoreductase
   NAD + 3-Isopropylmalate -> H+ + NADH + 2-isopropyl-3-oxosuccinate  (mitochondrion)
   Genes: IMD3 [AT1G31180] or IMD2 [AT1G80560] or IMD1 [AT5G14200]

5. (R)-2,3-Dihydroxy-3-methylbutanoate:NADP+ oxidoreductase
   NADP + (2R)-2,3-dihydroxy-3-methylbutanoate <-> H+ + NADPH + 2-Oxo-3-hydroxyisovalerate  (compartment p)
   Genes: AT3G58610

6. (S)-2-Acetolactate methylmutase
   (2S)-2-hydroxy-2-methyl-3-oxobutanoate <-> 2-Oxo-3-hydroxyisovalerate  (compartment p)
   Genes: AT3G58610

7. (R)-2,3-Dihydroxy-3-methylbutanoate hydro-lyase
   (2R)-2,3-dihydroxy-3-methylbutanoate -> H2O + 3-Methyl-2-oxobutanoate  (compartment p)
   Genes: AT3G23940

8. 3-Carboxy-3-hydroxy-4-methylpentanoate 3-methyl-2-oxobutanoate-lyase
   H2O + 3-Methyl-2-oxobutanoate + Acetyl-CoA -> CoA + 2-Isopropylmalate  (compartment p)
   Genes: MAML-4 [AT1G18500] or IMS1 [AT1G74040]

9. 2-Isopropylmalate hydro-lyase
   2-Isopropylmalate -> H2O + 2-Isopropylmaleate  (compartment p)
   Genes: AT2G43090

10. 3-Isopropylmalate hydro-lyase
   H2O + 2-Isopropylmaleate -> 3-Isopropylmalate  (compartment p)
   Genes: AT2G43090 or IPMI2 [AT2G43100] or IPMI1 [AT3G58990] or IIL1 [AT4G13430]

11. 3-Isopropylmalate:NAD+ oxidoreductase
   NAD + 3-Isopropylmalate -> H+ + NADH + 2-isopropyl-3-oxosuccinate  (compartment p)
   Genes: IMD3 [AT1G31180] or IMD2 [AT1G80560] or IMD1 [AT5G14200]

12. 2-Oxo-4-methyl-3-carboxypentanoate decarboxylation
   2-isopropyl-3-oxosuccinate -> CO2 + 4MOP  (compartment p)
   Genes: IMD3 [AT1G31180] or IMD2 [AT1G80560] or IMD1 [AT5G14200]

13. (R)-2,3-Dihydroxy-3-methylpentanoate:NADP+ oxidoreductase
   NADP + 2,3-Dihydroxy-3-methylvalerate <-> H+ + NADPH + (R)-3-Hydroxy-3-methyl-2-oxopentanoate  (compartment p)
   Genes: AT3G58610

14. (R)-2,3-Dihydroxy-3-methylpentanoate hydro-lyase
   2,3-Dihydroxy-3-methylvalerate -> H2O + 3MOP  (compartment p)
   Genes: AT3G23940

15. rxn05109
   Acetyl-CoA + Pyruvate + H2O -> D-Citramalate + CoA  (compartment p)

16. (R)-2-Methylmalate hydro-lyase
   D-Citramalate <-> H2O + Citraconate  (compartment p)
   Genes: AT2G43090 or IIL1 [AT4G13430]

17. 2-aceto-2-hydroxybutanoate synthase
   2-Oxobutyrate + Pyruvate -> CO2 + 2-Aceto-2-hydroxybutanoate  (compartment p)

18. (R)-2,3-Dihydroxy-3-methylbutanoate:NADP+ oxidoreductase
   2-Oxo-3-hydroxyisovalerate + NADPH + H+ <-> (2R)-2,3-dihydroxy-3-methylbutanoate + NADP  (cytosol)
   Genes: AT3G58610

19. (R)-2,3-Dihydroxy-3-methylbutanoate hydro-lyase
   (2R)-2,3-dihydroxy-3-methylbutanoate -> H2O + 3-Methyl-2-oxobutanoate  (cytosol)
   Genes: AT3G23940

20. (R)-2,3-Dihydroxy-3-methylpentanoate:NADP+ oxidoreductase
   2,3-Dihydroxy-3-methylvalerate + NADP <-> (R)-3-Hydroxy-3-methyl-2-oxopentanoate + NADPH + H+  (cytosol)
   Genes: AT3G58610

21. (R)-2,3-Dihydroxy-3-methylpentanoate hydro-lyase
   2,3-Dihydroxy-3-methylvalerate -> 3MOP + H2O  (cytosol)
   Genes: AT3G23940